Sphingolipid metabolism - Streptococcus pneumoniae SPN034156 (serotype 3)
KEGG pathway spne00600
Organism: Streptococcus pneumoniae SPN034156 (serotype 3) (Prokaryotes > Bacteria > Bacilli > Streptococcus)
Genes are placed on KEGG's reference pathway by orthology. The organism may not use every step.
Class: Metabolism > Lipid metabolism

## Reactions
- Digalactosylceramide => Galactosylceramide. Digalactosylceramide + H2O <=> Galactosylceramide + D-Galactose (R04019, EC 3.2.1.22). Catalysed by alpha-galactosidase: aga (SPN034156_07420).
- Lactosylceramide => Glucosylceramide. Lactosylceramide + H2O <=> Glucosylceramide + D-Galactose (R03355, EC 3.2.1.23). Catalysed by beta-galactosidase: SPN034156_16420.
- Gangliotriaosylceramide-II3 sulfate => Lactosylceramide sulfate. Gangliotriaosylceramide-II3 sulfate + H2O <=> Lactosylceramide sulfate + N-Acetyl-D-galactosamine (R12963, EC 3.2.1.52). Catalysed by hexosaminidase: gcnA (SPN034156_09690), strH (SPN034156_11630).
- GM4 => Galactosylceramide. Galactosylceramide + N-Acetylneuraminate <=> GM4 + H2O (R04018, EC 3.2.1.18). Catalysed by sialidase-1: nanB (SPN034156_05700), nanA (SPN034156_05750).
- Globoside => alpha-D-Galactosyl-(1->4)-beta-D-galactosyl-(1->4)-beta-D-glucosyl-(1<->1)-ceramide. alpha-D-Galactosyl-(1->4)-beta-D-galactosyl-(1->4)-beta-D-glucosyl-(1<->1)-ceramide + N-Acetyl-D-galactosamine <=> Globoside + H2O (R04184, EC 3.2.1.52). Catalysed by hexosaminidase: gcnA, strH.
- alpha-D-Galactosyl-(1->4)-beta-D-galactosyl-(1->4)-beta-D-glucosyl-(1<->1)-ceramide => Lactosylceramide. alpha-D-Galactosyl-(1->4)-beta-D-galactosyl-(1->4)-beta-D-glucosyl-(1<->1)-ceramide + H2O <=> D-Galactose + Lactosylceramide (R03618, EC 3.2.1.22). Catalysed by alpha-galactosidase: aga.
- N-Acetyl-D-galactosaminyl-(N-acetylneuraminyl)-D-galactosyl-D-glucosylceramide => GM3. N-Acetyl-D-galactosaminyl-(N-acetylneuraminyl)-D-galactosyl-D-glucosylceramide + H2O <=> GM3 + N-Acetyl-D-galactosamine (R04586, EC 3.2.1.52). Catalysed by hexosaminidase: gcnA, strH.
- GM3 => Lactosylceramide. Lactosylceramide + N-Acetylneuraminate <=> GM3 + H2O (R03491, EC 3.2.1.18). Catalysed by sialidase-1: nanB, nanA.
- GA2 => Lactosylceramide. GA2 + H2O <=> Lactosylceramide + N-Acetyl-D-galactosamine (R03492, EC 3.2.1.52). Catalysed by hexosaminidase: gcnA, strH.
